Reactions with no subsystem in Limosilactobacillus reuteri (part 2 of 2)
Subsystem of Lactobacillus reuteri strain 105c (Tjmoutinho/Lactobacillus), a genome-scale metabolic model of Limosilactobacillus reuteri. It holds 272 reactions and 203 genes.

reaction | equation | compartment | EC | gene rule | PMID
10-methyl-3-oxo-dodecanoyl-ACP:NADP+ oxidoreductase | NADPH + H+ + 10-methyl-3-oxo-dodecanoyl-ACP -> NADP + 10-methyl-3-hydroxy-dodecanoyl-ACP | cytosol | 1.1.1.0 | - | -
10-methyl-3-hydroxy-dodecanoyl-ACP hydro-lyase | 10-methyl-3-hydroxy-dodecanoyl-ACP -> H2O + 10-methyl-trans-dodec-2-enoyl-ACP | cytosol | 4.2.1.0 | - | -
10-methyl-trans-dodec-2-enoyl-ACP:NAD+ oxidoreductase (A-specific) | NADH + H+ + 10-methyl-trans-dodec-2-enoyl-ACP -> NAD + 10-methyl-dodecanoyl-ACP | cytosol | 1.3.1.0 | 1598_._342_._peg_._407 or 1598_._342_._peg_._408 | -
10-methyl-dodecanoyl-ACP:malonyl-[acyl-carrier-protein] C-acyltransferase (decarboxylating) | Malonyl-acyl-carrierprotein- + 10-methyl-dodecanoyl-ACP -> CO2 + ACP + 12-methyl-3-oxo-tetra-decanoyl-ACP | cytosol | 2.3.1.0 | 1598_._342_._peg_._417 or 1598_._342_._peg_._418 | -
12-methyl-3-oxo-tetra-decanoyl-ACP:NADP+ oxidoreductase | NADPH + H+ + 12-methyl-3-oxo-tetra-decanoyl-ACP -> NADP + 12-methyl-3-hydroxy-tetra-decanoyl-ACP | cytosol | 1.1.1.0 | - | -
12-methyl-3-hydroxy-tetra-decanoyl-ACP hydro-lyase | 12-methyl-3-hydroxy-tetra-decanoyl-ACP -> H2O + 12-methyl-trans-tetra-dec-2-enoyl-ACP | cytosol | 4.2.1.0 | - | -
12-methyl-trans-tetra-dec-2-enoyl-ACP:NAD+ oxidoreductase (A-specific) | NADH + H+ + 12-methyl-trans-tetra-dec-2-enoyl-ACP -> NAD + 12-methyl-tetra-decanoyl-ACP | cytosol | 1.3.1.0 | 1598_._342_._peg_._407 or 1598_._342_._peg_._408 | -
12-methyl-tetra-decanoyl-ACP:malonyl-[acyl-carrier-protein] C-acyltransferase (decarboxylating) | Malonyl-acyl-carrierprotein- + 12-methyl-tetra-decanoyl-ACP -> CO2 + ACP + 14-methyl-3-oxo-hexa-decanoyl-ACP | cytosol | 2.3.1.0 | 1598_._342_._peg_._417 or 1598_._342_._peg_._418 | -
14-methyl-3-oxo-hexa-decanoyl-ACP:NADP+ oxidoreductase | NADPH + H+ + 14-methyl-3-oxo-hexa-decanoyl-ACP -> NADP + 14-methyl-3-hydroxy-hexa-decanoyl-ACP | cytosol | 1.1.1.0 | - | -
14-methyl-3-hydroxy-hexa-decanoyl-ACP hydro-lyase | 14-methyl-3-hydroxy-hexa-decanoyl-ACP -> H2O + 14-methyl-trans-hexa-dec-2-enoyl-ACP | cytosol | 4.2.1.0 | - | -
14-methyl-trans-hexa-dec-2-enoyl-ACP:NAD+ oxidoreductase (A-specific) | NADH + H+ + 14-methyl-trans-hexa-dec-2-enoyl-ACP -> NAD + 14-methyl-hexa-decanoyl-ACP | cytosol | 1.3.1.0 | 1598_._342_._peg_._407 or 1598_._342_._peg_._408 | -
14-methyl-hexa-decanoyl-ACP:[acyl-carrier-protein] transferase | CoA + 2 H+ + 14-methyl-hexa-decanoyl-ACP -> fa12coa + ACP | cytosol | 2.3.1.0 | - | -
9-methyl-3-oxo-decanoyl-ACP:NADP+ oxidoreductase | NADPH + H+ + 9-methyl-3-oxo-decanoyl-ACP -> NADP + 9-methyl-3-hydroxy-decanoyl-ACP | cytosol | 1.1.1.0 | - | -
9-methyl-3-hydroxy-decanoyl-ACP hydro-lyase | 9-methyl-3-hydroxy-decanoyl-ACP -> H2O + 9-methyl-trans-dec-2-enoyl-ACP | cytosol | 4.2.1.0 | - | -
9-methyl-trans-dec-2-enoyl-ACP:NAD+ oxidoreductase (A-specific) | NADH + H+ + 9-methyl-trans-dec-2-enoyl-ACP -> NAD + 9-methyl-decanoyl-ACP | cytosol | 1.3.1.0 | 1598_._342_._peg_._407 or 1598_._342_._peg_._408 | -
9-methyl-decanoyl-ACP:malonyl-[acyl-carrier-protein] C-acyltransferase (decarboxylating) | Malonyl-acyl-carrierprotein- + 9-methyl-decanoyl-ACP -> CO2 + ACP + 11-methyl-3-oxo-dodecanoyl-ACP | cytosol | 2.3.1.0 | 1598_._342_._peg_._417 or 1598_._342_._peg_._418 | -
11-methyl-3-oxo-dodecanoyl-ACP:NADP+ oxidoreductase | NADPH + H+ + 11-methyl-3-oxo-dodecanoyl-ACP -> NADP + 11-methyl-3-hydroxy-dodecanoyl-ACP | cytosol | 1.1.1.0 | - | -
11-methyl-3-hydroxy-dodecanoyl-ACP hydro-lyase | 11-methyl-3-hydroxy-dodecanoyl-ACP -> H2O + 11-methyl-trans-dodec-2-enoyl-ACP | cytosol | 4.2.1.0 | - | -
11-methyl-trans-dodec-2-enoyl-ACP:NAD+ oxidoreductase (A-specific) | NADH + H+ + 11-methyl-trans-dodec-2-enoyl-ACP -> NAD + 11-methyl-dodecanoyl-ACP | cytosol | 1.3.1.0 | 1598_._342_._peg_._407 or 1598_._342_._peg_._408 | -
11-methyl-dodecanoyl-ACP:malonyl-[acyl-carrier-protein] C-acyltransferase (decarboxylating) | Malonyl-acyl-carrierprotein- + 11-methyl-dodecanoyl-ACP -> CO2 + ACP + 13-methyl-3-oxo-tetra-decanoyl-ACP | cytosol | 2.3.1.0 | 1598_._342_._peg_._417 or 1598_._342_._peg_._418 | -
13-methyl-3-oxo-tetra-decanoyl-ACP:NADP+ oxidoreductase | NADPH + H+ + 13-methyl-3-oxo-tetra-decanoyl-ACP -> NADP + 13-methyl-3-hydroxy-tetra-decanoyl-ACP | cytosol | 1.1.1.0 | - | -
13-methyl-3-hydroxy-tetra-decanoyl-ACP hydro-lyase | 13-methyl-3-hydroxy-tetra-decanoyl-ACP -> H2O + 13-methyl-trans-tetra-dec-2-enoyl-ACP | cytosol | 4.2.1.0 | - | -
13-methyl-trans-tetra-dec-2-enoyl-ACP:NAD+ oxidoreductase (A-specific) | NADH + H+ + 13-methyl-trans-tetra-dec-2-enoyl-ACP -> NAD + 13-methyl-tetra-decanoyl-ACP | cytosol | 1.3.1.0 | 1598_._342_._peg_._407 or 1598_._342_._peg_._408 | -
13-methyl-tetra-decanoyl-ACP:malonyl-[acyl-carrier-protein] C-acyltransferase (decarboxylating) | Malonyl-acyl-carrierprotein- + 13-methyl-tetra-decanoyl-ACP -> CO2 + ACP + 15-methyl-3-oxo-hexa-decanoyl-ACP | cytosol | 2.3.1.0 | 1598_._342_._peg_._417 or 1598_._342_._peg_._418 | -
15-methyl-3-oxo-hexa-decanoyl-ACP:NADP+ oxidoreductase | NADPH + H+ + 15-methyl-3-oxo-hexa-decanoyl-ACP -> NADP + 15-methyl-3-hydroxy-hexa-decanoyl-ACP | cytosol | 1.1.1.0 | - | -
15-methyl-3-hydroxy-hexa-decanoyl-ACP hydro-lyase | 15-methyl-3-hydroxy-hexa-decanoyl-ACP -> H2O + 15-methyl-trans-hexa-dec-2-enoyl-ACP | cytosol | 4.2.1.0 | - | -
15-methyl-trans-hexa-dec-2-enoyl-ACP:NAD+ oxidoreductase (A-specific) | NADH + H+ + 15-methyl-trans-hexa-dec-2-enoyl-ACP -> NAD + 15-methyl-hexa-decanoyl-ACP | cytosol | 1.3.1.0 | 1598_._342_._peg_._407 or 1598_._342_._peg_._408 | -
15-methyl-hexa-decanoyl-ACP:[acyl-carrier-protein] transferase | CoA + 2 H+ + 15-methyl-hexa-decanoyl-ACP -> fa11coa + ACP | cytosol | 2.3.1.0 | - | -
4-methyl-pentanoyl-ACP:malonyl-[acyl-carrier-protein] C-acyltransferase (decarboxylating) | Malonyl-acyl-carrierprotein- + 4-methyl-pentanoyl-ACP -> CO2 + ACP + 6-methyl-3-oxo-heptanoyl-ACP | cytosol | 2.3.1.0 | 1598_._342_._peg_._417 or 1598_._342_._peg_._418 | -
6-methyl-heptanoyl-ACP:malonyl-[acyl-carrier-protein] C-acyltransferase (decarboxylating) | Malonyl-acyl-carrierprotein- + 6-methyl-heptanoyl-ACP -> CO2 + ACP + 8-methyl-3-oxo-nonanoyl-ACP | cytosol | 2.3.1.0 | 1598_._342_._peg_._417 or 1598_._342_._peg_._418 | -
12-methyl-tridecanoyl-ACP:malonyl-[acyl-carrier-protein] C-acyltransferase (decarboxylating) | Malonyl-acyl-carrierprotein- + 12-methyl-tridecanoyl-ACP -> CO2 + ACP + 14-methyl-3-oxo-pentadecanoyl-ACP | cytosol | 2.3.1.0 | 1598_._342_._peg_._417 or 1598_._342_._peg_._418 | -
2-methylpropionyl-ACP:malonyl-[acyl-carrier-protein] C-acyltransferase (decarboxylating) | Malonyl-acyl-carrierprotein- + isobutyryl-ACP -> CO2 + ACP + 4-methyl-3-oxo-pentanoyl-ACP | cytosol | 2.3.1.0 | 1598_._342_._peg_._417 or 1598_._342_._peg_._418 | -
3-Oxooctodecanoyl-ACP:malonyl-[acyl-carrier-protein] C-acyltransferase (decarboxylating) | hexadecanoyl-acp + Malonyl-acyl-carrierprotein- -> CO2 + ACP + 3-Oxooctodecanoyl-ACP | cytosol | 2.3.1.0 | 1598_._342_._peg_._417 or 1598_._342_._peg_._418 | -
8-methyl-nonanoyl-ACP:malonyl-[acyl-carrier-protein] C-acyltransferase (decarboxylating) | Malonyl-acyl-carrierprotein- + 8-methyl-nonanoyl-ACP -> CO2 + ACP + 10-methyl-3-oxo-undecanoyl-ACP | cytosol | 2.3.1.0 | 1598_._342_._peg_._417 or 1598_._342_._peg_._418 | -
6-methyl-trans-hept-2-enoyl-ACP:NAD+ oxidoreductase (A-specific) | NADH + H+ + 6-methyl-trans-hept-2-enoyl-ACP -> NAD + 6-methyl-heptanoyl-ACP | cytosol | 1.3.1.0 | 1598_._342_._peg_._407 or 1598_._342_._peg_._408 | -
guanylate kinase (GMP:dATP) | H+ + dATP + GMP <-> GDP + dADP | cytosol | - | 1598_._342_._peg_._1578 or 1598_._342_._peg_._741 | -
rxn03282 | NAD + 5beta-Cholestane-3alpha,7alpha,26-triol <-> NADH + H+ + 3alpha,7alpha-Dihydroxy-5beta-cholestan-26-al | cytosol | 1.1.1.1 | 1598_._342_._peg_._1002 or 1598_._342_._peg_._1520 or 1598_._342_._peg_._1887 or 1598_._342_._peg_._572 | -
Isomaltose 6-alpha-D-glucanohydrolase | H2O + Brachiose -> 2 D-Glucose | cytosol | 3.2.1.10 | 1598_._342_._peg_._1729 | -
RNA transcription | -> RNA transcription | cytosol | - | 1598_._342_._peg_._1469 and 1598_._342_._peg_._1561 and 1598_._342_._peg_._1681 and 1598_._342_._peg_._1800 and 1598_._342_._peg_._1801 and 1598_._342_._peg_._20 and 1598_._342_._peg_._458 and 1598_._342_._peg_._567 and 1598_._342_._peg_._568 | -
3-Phospho-D-erythronate hydro-lyase | 3-Phospho-D-erythronate <-> H2O + Phosphoenol-4-deoxy-3-tetrulosonate | cytosol | 4.2.1.11 | 1598_._342_._peg_._1225 or 1598_._342_._peg_._1763 or 1598_._342_._peg_._2130 | -
N-Methylhexanamide amidohydrolase | H2O + N-Methylhexanamide <-> Methanamine + Hexanoate | cytosol | 3.5.1.39 | 1598_._342_._peg_._160 | -
alpha-D-Hexose 1-phosphate 1,6-phosphomutase | alpha-D-Hexose 1-phosphate <-> alpha-D-Hexose 6-phosphate | cytosol | 5.4.2.2 | 1598_._342_._peg_._1753 | -
Acetyl-CoA:maltose O-acetyltransferase | Acetyl-CoA + Maltose -> CoA + Acetyl-maltose | cytosol | 2.3.1.79 | 1598_._342_._peg_._200 | -
isotetradecanoyl-lipoteichoic acid synthesis (n=24), unlinked, D-alanine substituted | 24 ATP + 24 D-Alanine + Isotetradecanoyllipoteichoic acid (n=24), linked, unsubstituted -> 24 PPi + 24 AMP + 48 H+ + Isotetradecanoyllipoteichoic acid (n=24), linked, D-alanine substituted | cytosol | - | 1598_._342_._peg_._1193 | -
aminopeptidase | H2O + Ala-Leu -> L-Alanine + L-Leucine | cytosol | 3.4.13.18 | 1598_._342_._peg_._1371 or 1598_._342_._peg_._1590 | -
Secondary_alcohol:NAD+ oxidoreductase | NAD + Secondary alcohol <-> NADH + H+ + Ketone | cytosol | 1.1.1.1 | 1598_._342_._peg_._1002 or 1598_._342_._peg_._1520 or 1598_._342_._peg_._1887 or 1598_._342_._peg_._572 | -
myristoyl-lipoteichoic acid synthesis (n=24), linked, glucose substituted | 24 UDP-glucose + Myristoyllipoteichoic acid (n=24), linked, unsubstituted <-> 24 UDP + Myristoyllipoteichoic acid (n=24), linked, glucose substituted | cytosol | 2.4.1.52 | 1598_._342_._peg_._1731 or 1598_._342_._peg_._1732 | -
Protein biosynthesis | -> Protein biosynthesis | cytosol | - | (1598_._342_._peg_._1482 or 1598_._342_._peg_._2160) and (1598_._342_._peg_._2180 or 1598_._342_._peg_._79) and 1598_._342_._peg_._1149 and 1598_._342_._peg_._1156 and 1598_._342_._peg_._1176 and 1598_._342_._peg_._1211 and 1598_._342_._peg_._1216 and 1598_._342_._peg_._1267 and 1598_._342_._peg_._1294 and 1598_._342_._peg_._1452 and 1598_._342_._peg_._1453 and 1598_._342_._peg_._1454 and 1598_._342_._peg_._1462 and 1598_._342_._peg_._1463 and 1598_._342_._peg_._1468 and 1598_._342_._peg_._1470 and 1598_._342_._peg_._1471 and 1598_._342_._peg_._1472 and 1598_._342_._peg_._1476 and 1598_._342_._peg_._1477 and 1598_._342_._peg_._1478 and 1598_._342_._peg_._1479 and 1598_._342_._peg_._1480 and 1598_._342_._peg_._1481 and 1598_._342_._peg_._1483 and 1598_._342_._peg_._1484 and 1598_._342_._peg_._1485 and 1598_._342_._peg_._1486 and 1598_._342_._peg_._1487 and 1598_._342_._peg_._1488 and 1598_._342_._peg_._1489 and 1598_._342_._peg_._149 and 1598_._342_._peg_._1490 and 1598_._342_._peg_._1491 and 1598_._342_._peg_._1492 and 1598_._342_._peg_._1493 and 1598_._342_._peg_._1494 and 1598_._342_._peg_._1495 and 1598_._342_._peg_._1496 and 1598_._342_._peg_._1551 and 1598_._342_._peg_._1556 and 1598_._342_._peg_._1567 and 1598_._342_._peg_._1574 and 1598_._342_._peg_._1592 and 1598_._342_._peg_._1594 and 1598_._342_._peg_._1669 and 1598_._342_._peg_._1671 and 1598_._342_._peg_._1673 and 1598_._342_._peg_._1680 and 1598_._342_._peg_._17 and 1598_._342_._peg_._178 and 1598_._342_._peg_._18 and 1598_._342_._peg_._182 and 1598_._342_._peg_._1821 and 1598_._342_._peg_._1954 and 1598_._342_._peg_._1979 and 1598_._342_._peg_._1980 and 1598_._342_._peg_._2 and 1598_._342_._peg_._2026 and 1598_._342_._peg_._2171 and 1598_._342_._peg_._2187 and 1598_._342_._peg_._2188 and 1598_._342_._peg_._2199 and 1598_._342_._peg_._378 and 1598_._342_._peg_._403 and 1598_._342_._peg_._5 and 1598_._342_._peg_._563 and 1598_._342_._peg_._564 and 1598_._342_._peg_._606 and 1598_._342_._peg_._665 and 1598_._342_._peg_._82 and 1598_._342_._peg_._973 and 1598_._342_._peg_._974 and 1598_._342_._peg_._989 and 1598_._342_._peg_._994 | -
isohexadecanoyl-Diacylglycerol kinase | ATP + 1,2-Diisohexadecanoyl-sn-glycerol <-> ADP + 1,2-diisohexadecanoyl-sn-glycerol 3-phosphate | cytosol | 2.7.1.107 | 1598_._342_._peg_._14 | -
isohexadecanoyl-phosphatidate cytidylyltransferase | CTP + 1,2-diisohexadecanoyl-sn-glycerol 3-phosphate <-> PPi + H+ + CDP-1,2-diisohexadecanoylglycerol | cytosol | 2.7.7.41 | 1598_._342_._peg_._453 | -
palmitoyl-lipoteichoic acid synthesis (n=24), unlinked, D-alanine substituted | 24 ATP + 24 D-Alanine + Palmitoyllipoteichoic acid (n=24), linked, unsubstituted -> 24 PPi + 24 AMP + 48 H+ + Palmitoyllipoteichoic acid (n=24), linked, D-alanine substituted | cytosol | - | 1598_._342_._peg_._1193 | -
isohexadecanoyl-lipoteichoic acid synthesis (n=24), unlinked, D-alanine substituted | 24 ATP + 24 D-Alanine + Isohexadecanoyllipoteichoic acid (n=24), linked, unsubstituted -> 24 PPi + 24 AMP + 48 H+ + Isohexadecanoyllipoteichoic acid (n=24), linked, D-alanine substituted | cytosol | - | 1598_._342_._peg_._1193 | -
Maltodextrin glucosidase (dextrin) | 5 H2O + Dextrin -> 6 D-Glucose | cytosol | - | 1598_._342_._peg_._1729 | -
anteisopentadecanoyl-lipoteichoic acid synthesis (n=24), linked, glucose substituted | 24 UDP-glucose + Anteisopentadecanoyllipoteichoic acid (n=24), linked, unsubstituted <-> 24 UDP + Anteisopentadecanoyllipoteichoic acid (n=24), linked, glucose substituted | cytosol | 2.4.1.52 | 1598_._342_._peg_._1731 or 1598_._342_._peg_._1732 | -
UDPglucosamine 4-epimerase | UDP-glucosamine <-> UDP-galactosamine | cytosol | 5.1.3.16 | 1598_._342_._peg_._1020 | -
O-Acylcarnitine acylhydrolase | H2O + O-Acylcarnitine <-> Carboxylic acid + H+ + Carnitine | cytosol | 3.1.1.28 | 1598_._342_._peg_._2047 | -
rxn07056 | H2O + Amide <-> NH3 + Carboxylic acid | cytosol | 3.5.1.1, 3.5.1.12, 3.5.1.19 | 1598_._342_._peg_._7 | -
ATP:erythritol 4-phosphotransferase | ATP + Phycite <-> ADP + D-Erythritol 4-phosphate | cytosol | 2.7.1.27 | 1598_._342_._peg_._935 | -
rxn04132 | H2O + 5-Hydroxyisourate -> CO2 + H+ + (R)-Allantoin | cytosol | - | - | -
ATP:viomycin O-phosphotransferase | ATP + Viomycin <-> ADP + H+ + O-Phosphoviomycin | cytosol | 2.7.1.103 | 1598_._342_._peg_._14 | -
anteisopentadecanoyl-Diacylglycerol kinase | ATP + 1,2-Dianteisopentadecanoyl-sn-glycerol <-> ADP + 1,2-dianteisopentadecanoyl-sn-glycerol 3-phosphate | cytosol | 2.7.1.107 | 1598_._342_._peg_._14 | -
anteisopentadecanoyl-phosphatidate cytidylyltransferase | CTP + 1,2-dianteisopentadecanoyl-sn-glycerol 3-phosphate <-> PPi + H+ + CDP-1,2-dianteisopentadecanoylglycerol | cytosol | 2.7.7.41 | 1598_._342_._peg_._453 | -
anteisopentadecanoyl-lipoteichoic acid synthesis (n=24), unlinked, D-alanine substituted | 24 ATP + 24 D-Alanine + Anteisopentadecanoyllipoteichoic acid (n=24), linked, unsubstituted -> 24 PPi + 24 AMP + 47 H+ + Anteisopentadecanoyllipoteichoic acid (n=24), linked, D-alanine substituted | cytosol | - | 1598_._342_._peg_._1193 | -
Se-Adenosylselenohomocysteine hydrolase | H2O + Se-Adenosylselenohomocysteine <-> Adenosine + Selenohomocysteine | cytosol | 3.3.1.1 | 1598_._342_._peg_._1217 | -
L-Serine hydro-lyase (adding homocysteine) | L-Serine + Selenohomocysteine <-> H2O + Selenocystathionine | cytosol | 4.2.1.22 | 1598_._342_._peg_._1915 | -
ATP:protein-L-histidine N(pi)-phosphotransferase | ATP + Protein histidine <-> ADP + H+ + Protein N-pros-phosphohistidine | cytosol | 2.7.13.1 | 1598_._342_._peg_._122 | -
isotetradecanoyl-lipoteichoic acid synthesis (n=24), linked, glucose substituted | 24 UDP-glucose + Isotetradecanoyllipoteichoic acid (n=24), linked, unsubstituted <-> 24 UDP + Isotetradecanoyllipoteichoic acid (n=24), linked, glucose substituted | cytosol | 2.4.1.52 | 1598_._342_._peg_._1731 or 1598_._342_._peg_._1732 | -
rxn06750 | CMP-N-acetylneuraminate + GM2 <-> CMP + H+ + GD2 | cytosol | 2.4.99.8 | 1598_._342_._peg_._1583 | -
4-methyl-trans-pent-2-enoyl-ACP:NAD+ oxidoreductase (A-specific) | NADH + H+ + 4-methyl-trans-pent-2-enoyl-ACP -> NAD + 4-methyl-pentanoyl-ACP | cytosol | 1.3.1.0 | 1598_._342_._peg_._407 or 1598_._342_._peg_._408 | -
12-methyl-trans-tridec-2-enoyl-ACP:NAD+ oxidoreductase (A-specific) | NADH + H+ + 12-methyl-trans-tridec-2-enoyl-ACP -> NAD + 12-methyl-tridecanoyl-ACP | cytosol | 1.3.1.0 | 1598_._342_._peg_._407 or 1598_._342_._peg_._408 | -
[Protein]-L-serine epimerase | Protein serine <-> [Protein]-D-serine | cytosol | 5.1.1.16 | 1598_._342_._peg_._141 | -
CMP-N-acetylneuraminate:alpha-N-acetylneuraminyl-2,3-beta-D-galactoside alpha-2,8-N-acetylneuraminyltransferase | CMP-N-acetylneuraminate + alpha-N-Acetylneuraminyl-2,3-beta-D-galactosyl-R <-> CMP + H+ + alpha-N-Acetylneuraminyl-2,8-alpha-N-acetylneuraminyl-2,3-beta-D- galactosyl-R | cytosol | 2.4.99.8 | 1598_._342_._peg_._1583 | -
isohexadecanoyl-lipoteichoic acid synthesis (n=24), linked, glucose substituted | 24 UDP-glucose + Isohexadecanoyllipoteichoic acid (n=24), linked, unsubstituted <-> 24 UDP + Isohexadecanoyllipoteichoic acid (n=24), linked, glucose substituted | cytosol | 2.4.1.52 | 1598_._342_._peg_._1731 or 1598_._342_._peg_._1732 | -
Lysolecithin 2,3-acylmutase | 3-Lysolecithin <-> 2-Lysolecithin | cytosol | 5.4.1.1 | 1598_._342_._peg_._1063 or 1598_._342_._peg_._276 | -
3-Hydroxy-2-methylpropanoate:NAD+ oxidoreductase | NAD + 3-Hydroxyisobutyrate <-> NADH + H+ + 3-Oxo-2-methylpropanoate | cytosol | 1.1.1.31 | 1598_._342_._peg_._658 | -
Dihydrolipoamide:NAD+ oxidoreductase | NAD + Dihydrolipoamide <-> NADH + H+ + Lipoamide | cytosol | 1.8.1.4 | 1598_._342_._peg_._1993 or 1598_._342_._peg_._1114 | -
diacylglycerol kinase (n-C12:0) | ATP + 1,2-Diacyl-sn-glycerol didodecanoyl <-> ADP + 1,2-didodecanoyl-sn-glycerol 3-phosphate | cytosol | 2.7.1.107 | 1598_._342_._peg_._14 | -
CDP-diacylglycerol synthetase (n-C12:0) | CTP + 1,2-didodecanoyl-sn-glycerol 3-phosphate <-> PPi + H+ + CDP-1,2-didodecanoylglycerol | cytosol | 2.7.7.41 | 1598_._342_._peg_._453 | -
glucosyltransferase III (LPS core synthesis) | UDP-glucose + glucosyl-galactosyl-glucosyl-inner core oligosaccharide lipid A <-> UDP + glucosyl-glucosyl-galactosyl-glucosyl-inner core oligosaccharide lipid A | cytosol | - | 1598_._342_._peg_._2056 | -
8-methyl-trans-non-2-enoyl-ACP:NAD+ oxidoreductase (A-specific) | NADH + H+ + 8-methyl-trans-non-2-enoyl-ACP -> NAD + 8-methyl-nonanoyl-ACP | cytosol | 1.3.1.0 | 1598_._342_._peg_._407 or 1598_._342_._peg_._408 | -
Undecaprenyl-diphospho-N-acetylmuramoyl-(N-acetylglucosamine)- | ATP + NH3 + Undecaprenyl-diphospho-N-acetylmuramoyl--N-acetylglucosamine-L-ala-D-glu-meso-2-6-diaminopimeloyl-D-ala-D-ala -> ADP + Phosphate + H+ + Undecaprenyl-diphospho-N-acetylmuramoyl-(N-acetylglucosamine)-L-alanyl-D-glutaminyl-meso-2,6-diaminopimeloyl-D-alanyl-D-alanine | cytosol | 6.3.1.2 | 1598_._342_._peg_._2172 | -
adenylate kinase (Inorganic triphosphate) | AMP + Triphosphate <-> ADP + PPi | cytosol | - | 1598_._342_._peg_._1474 | -
rxn04133 | H2O + 5-Hydroxyisourate -> CO2 + H+ + Allantoin | cytosol | - | - | -
Acetamide amidohydrolase | H2O + Acetamide -> NH3 + Acetate | cytosol | 3.5.1.4 | 1598_._342_._peg_._1027 | -
hydrogen peroxide reductase (thioredoxin) | H2O2 + trdrd -> 2 H2O + trdox | cytosol | 1.11.1.- | Thioredoxin or Thioredoxin | -
trans-Octodec-2-enoyl-ACP:NAD+ oxidoreductase (A-specific) | NADH + H+ + trans-Octodec-2-enoyl-ACP -> NAD + Octodecanoyl-ACP | cytosol | 1.3.1.0 | 1598_._342_._peg_._407 or 1598_._342_._peg_._408 | -
isotetradecanoyl-Diacylglycerol kinase | ATP + 1,2-Diisotetradecanoyl-sn-glycerol <-> ADP + 1,2-diisotetradecanoyl-sn-glycerol 3-phosphate | cytosol | 2.7.1.107 | 1598_._342_._peg_._14 | -
isotetradecanoyl-phosphatidate cytidylyltransferase | CTP + 1,2-diisotetradecanoyl-sn-glycerol 3-phosphate <-> PPi + H+ + CDP-1,2-diisotetradecanoylglycerol | cytosol | 2.7.7.41 | 1598_._342_._peg_._453 | -
rxn06759 | CMP-N-acetylneuraminate + GM1 <-> CMP + H+ + GD1b | cytosol | 2.4.99.8 | 1598_._342_._peg_._1583 | -
diacylglycerol kinase (n-C14:0) | ATP + 1,2-Diacyl-sn-glycerol ditetradecanoyl <-> ADP + 1,2-ditetradecanoyl-sn-glycerol 3-phosphate | cytosol | 2.7.1.107 | 1598_._342_._peg_._14 | -
CDP-diacylglycerol synthetase (n-C14:0) | CTP + 1,2-ditetradecanoyl-sn-glycerol 3-phosphate <-> PPi + H+ + CDP-1,2-ditetradecanoylglycerol | cytosol | 2.7.7.41 | 1598_._342_._peg_._453 | -
2-dehydropantoate formaldehyde-lyase (3-methyl-2-oxobutanoate-forming) | 2-Dehydropantoate <-> Formaldehyde + 3-Methyl-2-oxobutanoate | cytosol | 2.1.2.11, 4.1.2.12 | 1598_._342_._peg_._611 | -
formaldehyde:NAD+ oxidoreductase (mycothiol-formylating) | NAD + Formaldehyde + Mycothiol <-> NADH + H+ + S-Formylmycothiol | cytosol | 1.2.1.-, 1.2.1.66 | 1598_._342_._peg_._2006 | -
diacylglycerol kinase (n-C16:1) | ATP + 1,2-Diacyl-sn-glycerol dihexadec-9-enoyl <-> ADP + 1,2-dihexadec-9-enoyl-sn-glycerol 3-phosphate | cytosol | 2.7.1.107 | 1598_._342_._peg_._14 | -
CDP-diacylglycerol synthetase (n-C16:1) | CTP + 1,2-dihexadec-9-enoyl-sn-glycerol 3-phosphate <-> PPi + H+ + CDP-1,2-dihexadec-9-enoylglycerol | cytosol | 2.7.7.41 | 1598_._342_._peg_._453 | -
Lysophospholipase L1 (2-acylglycerophosphoglycerol, n-C18:0) (periplasm) | H+ + ocdca + Glycerophosphoglycerol -> H2O + 1-Acyl-sn-glycero-3-phosphoglycerol octadecanoyl | cytosol | 3.1.1.5 | - | -
Phospholipase A2 (phosphatidylglycerol, n-C18:0) (periplasm) | H+ + ocdca + 1-Acyl-sn-glycero-3-phosphoglycerol octadecanoyl -> H2O + Phosphatidylglycerol dioctadecanoyl | cytosol | 3.1.1.4 | - | -
stearoyl-cardiolipin synthase | 2 Phosphatidylglycerol dioctadecanoyl -> Glycerol + Stearoylcardiolipin (B. subtilis) | cytosol | - | - | -
anteisoheptadecanoyl-UDP-glucosyltransferase (monoglucosyl) | UDP-glucose + 1,2-Dianteisoheptadecanoyl-sn-glycerol -> UDP + Monoglucosyl-1,2 dianteisoheptadecanoylglycerol | cytosol | - | - | -
anteisoheptadecanoyl-UDP-glucosyltransferase (diglucosyl) | UDP-glucose + Monoglucosyl-1,2 dianteisoheptadecanoylglycerol -> UDP + Diglucosyl-1,2 dianteisoheptadecanoylglycerol | cytosol | - | - | -
anteisoheptadecanoyl-lipoteichoic acid synthesis (n=24), linked, unsubstituted | 24 CDPglycerol + Diglucosyl-1,2 dianteisoheptadecanoylglycerol -> 24 CMP + 24 H+ + Anteisoheptadecanoyllipoteichoic acid (n=24), linked, unsubstituted | cytosol | 2.7.8.12 | - | -
anteisoheptadecanoyl-lipoteichoic acid synthesis (n=24), linked, glucose substituted | 24 UDP-glucose + Anteisoheptadecanoyllipoteichoic acid (n=24), linked, unsubstituted <-> 24 UDP + Anteisoheptadecanoyllipoteichoic acid (n=24), linked, glucose substituted | cytosol | 2.4.1.52 | 1598_._342_._peg_._1731 or 1598_._342_._peg_._1732 | -
anteisoheptadecanoyl-lipoteichoic acid synthesis (n=24), unlinked, D-alanine substituted | 24 ATP + 24 D-Alanine + Anteisoheptadecanoyllipoteichoic acid (n=24), linked, unsubstituted -> 24 PPi + 24 AMP + 48 H+ + Anteisoheptadecanoyllipoteichoic acid (n=24), linked, D-alanine substituted | cytosol | - | 1598_._342_._peg_._1193 | -
anteisoheptadecanoyl-lipoteichoic acid synthesis (n=24), linked, N-acetylglucosamine substituted | 24 UDP-N-acetylglucosamine + Anteisoheptadecanoyllipoteichoic acid (n=24), linked, unsubstituted -> 24 UDP + Anteisoheptadecanoyllipoteichoic acid (n=24), linked, N-acetyl-D-glucosamine | cytosol | 2.7.8.- | - | -
CDP-glycerol:poly(glycerophosphate) glycerophosphotransferase | 45 CDPglycerol + N-Acetyl-beta-D-mannosaminyl-1,4-N-acetyl-D- glucosaminyldiphosphoundecaprenol -> 45 CMP + 45 H+ + Prenol-45n teichoic acid | cytosol | 2.7.8.12 | - | -
Poly(glycerol-phosphate) alpha-glucosyltransferase | 45 UDP-glucose + Prenol-45n teichoic acid <-> 45 UDP + Prenol-45n teichoic acid-glucose substituted | cytosol | 2.4.1.52 | 1598_._342_._peg_._1731 or 1598_._342_._peg_._1732 | -
D-alanine-poly(phosphoribitol) ligase | 45 ATP + 45 D-Alanine + Prenol-45n teichoic acid -> 45 PPi + 45 AMP + 90 H+ + Prenol-45n teichoic acid-alanine substituted | cytosol | 6.1.1.13 | 1598_._342_._peg_._1193 and 1598_._342_._peg_._1195 and 1598_._342_._peg_._1196 | -
stearoyl-UDP-glucosyltransferase (monoglucosyl) | UDP-glucose + 1,2-Diacyl-sn-glycerol dioctadecanoyl -> UDP + Monoglucosyl-1,2 distearoylglycerol | cytosol | - | - | -
stearoyl-UDP-glucosyltransferase (diglucosyl) | UDP-glucose + Monoglucosyl-1,2 distearoylglycerol -> UDP + Diglucosyl-1,2 distearoylglycerol | cytosol | - | - | -
stearoyl-lipoteichoic acid synthesis (n=24), linked, unsubstituted | 24 CDPglycerol + Diglucosyl-1,2 distearoylglycerol -> 24 CMP + 24 H+ + Stearoyllipoteichoic acid (n=24), linked, unsubstituted | cytosol | 2.7.8.12 | - | -
stearoyl-lipoteichoic acid synthesis (n=24), linked, glucose substituted | 24 UDP-glucose + Stearoyllipoteichoic acid (n=24), linked, unsubstituted <-> 24 UDP + Stearoyllipoteichoic acid (n=24), linked, glucose substituted | cytosol | 2.4.1.52 | 1598_._342_._peg_._1731 or 1598_._342_._peg_._1732 | -
stearoyl-lipoteichoic acid synthesis (n=24), unlinked, D-alanine substituted | 24 ATP + 24 D-Alanine + Stearoyllipoteichoic acid (n=24), linked, unsubstituted -> 24 PPi + 24 AMP + 48 H+ + Stearoyllipoteichoic acid (n=24), linked, D-alanine substituted | cytosol | - | 1598_._342_._peg_._1193 | -
stearoyl-lipoteichoic acid synthesis (n=24), linked, N-acetylglucosamine substituted | 24 UDP-N-acetylglucosamine + Stearoyllipoteichoic acid (n=24), linked, unsubstituted -> 24 UDP + Stearoyllipoteichoic acid (n=24), linked, N-acetyl-D-glucosamine | cytosol | 2.7.8.- | - | -
Lysophospholipase L2 (2-acylglycerophosphoethanolamine, n-C18:0) | H+ + Glycerophosphoethanolamine + ocdca -> H2O + 2-Acyl-sn-glycero-3-phosphoethanolamine (n-C18:0) | cytosol | 3.1.1.5 | - | -
Phospholipase A1 (phosphatidylethanolamine, n-C18:0) (periplasm) | H+ + ocdca + 2-Acyl-sn-glycero-3-phosphoethanolamine (n-C18:0) -> H2O + phosphatidylethanolamine dioctadecanoyl | cytosol | 3.1.1.32 | - | -
trans-hexaprenyltranstransferase | Isopentenyldiphosphate + all-trans-Hexaprenyl diphosphate -> PPi + H+ + all-trans-Heptaprenyl diphosphate | cytosol | 2.5.1.-, 2.5.1.30 | - | -
rxn12008 | Isopentenyldiphosphate + all-trans-Heptaprenyl diphosphate -> PPi + H+ + Farnesylfarnesylgeraniol | cytosol | 2.5.1.- | - | -
S-adenosylmethione:2-demethylmenaquinone methyltransferase | S-Adenosyl-L-methionine + 2-Demethylmenaquinone 8 -> S-Adenosyl-homocysteine + H+ + Menaquinone 8 | cytosol | - | - | -
NADH dehydrogenase (menaquinone-8 & 0 protons) | NADH + H+ + Menaquinone 8 -> NAD + Menaquinol 8 | cytosol | 1.6.5.3 | 1598_._342_._peg_._173 | -
L-Lactate dehydrogenase (menaquinone) | L-Lactate + Menaquinone 8 -> Pyruvate + Menaquinol 8 | cytosol | 1.1.2.3 | 1598_._342_._peg_._1135 or 1598_._342_._peg_._1380 or 1598_._342_._peg_._2085 or 1598_._342_._peg_._380 or 1598_._342_._peg_._473 | -
Adenosine 3',5'-bisphosphate 3'-phosphohydrolase | H2O + Adenosine 3-5-bisphosphate -> Phosphate + AMP | cytosol | 3.1.3.7 | - | -
(S)-2-methylbutanoyl-CoA:oxygen 2,3-oxidoreductase | 2 H2O + 2 Tiglyl-CoA -> O2 + 2 2-Methylbutyryl-CoA | cytosol | 1.3.99.2 | - | -
2-octaprenyl-6-methoxyphenol hydroxylase | O2 + 2-Octaprenyl-6-methoxyphenol -> H2O + 2-Octaprenyl-6-methoxy-1,4-benzoquinone | cytosol | - | - | -
isoheptadecanoyl-UDP-glucosyltransferase (monoglucosyl) | UDP-glucose + 1,2-Diisoheptadecanoyl-sn-glycerol -> UDP + Monoglucosyl-1,2 diisoheptadecanoylglycerol | cytosol | - | - | -
isoheptadecanoyl-UDP-glucosyltransferase (diglucosyl) | UDP-glucose + Monoglucosyl-1,2 diisoheptadecanoylglycerol -> UDP + Diglucosyl-1,2 diisoheptadecanoylglycerol | cytosol | - | - | -
isoheptadecanoyl-lipoteichoic acid synthesis (n=24), linked, unsubstituted | 24 CDPglycerol + Diglucosyl-1,2 diisoheptadecanoylglycerol -> 24 CMP + 24 H+ + Isoheptadecanoyllipoteichoic acid (n=24), linked, unsubstituted | cytosol | 2.7.8.12 | - | -
isoheptadecanoyl-lipoteichoic acid synthesis (n=24), linked, glucose substituted | 24 UDP-glucose + Isoheptadecanoyllipoteichoic acid (n=24), linked, unsubstituted <-> 24 UDP + Isoheptadecanoyllipoteichoic acid (n=24), linked, glucose substituted | cytosol | 2.4.1.52 | 1598_._342_._peg_._1731 or 1598_._342_._peg_._1732 | -
isoheptadecanoyl-lipoteichoic acid synthesis (n=24), unlinked, D-alanine substituted | 24 ATP + 24 D-Alanine + Isoheptadecanoyllipoteichoic acid (n=24), linked, unsubstituted -> 24 PPi + 24 AMP + 48 H+ + Isoheptadecanoyllipoteichoic acid (n=24), linked, D-alanine substituted | cytosol | - | 1598_._342_._peg_._1193 | -
isoheptadecanoyl-lipoteichoic acid synthesis (n=24), linked, N-acetylglucosamine substituted | 24 UDP-N-acetylglucosamine + Isoheptadecanoyllipoteichoic acid (n=24), linked, unsubstituted -> 24 UDP + Isoheptadecanoyllipoteichoic acid (n=24), linked, N-acetyl-D-glucosamine | cytosol | 2.7.8.- | - | -
acyl-CoA dehydrogenase (isovaleryl-CoA) | NADH + H+ + Dimethylacryloyl-CoA -> NAD + Isovaleryl-CoA | cytosol | 1.3.99.10 | - | -
2-octaprenylphenol hydroxylase | O2 + 2 2-Octaprenylphenol -> 2 2-Octaprenyl-6-hydroxyphenol | cytosol | - | - | -
TECA4S | H2O + 30 UDP-glucose + 30 UDP-N-acetyl-D-galactosamine -> 30 UDP + 30 H+ + 30 UMP + tcam | cytosol | - | - | -
biotin-carboxyl-carrier-protein:carbon-dioxide ligase (ADP-forming) | ATP + H2CO3 + Holo-[carboxylase] <-> ADP + Phosphate + H+ + Carboxybiotin-carboxyl-carrier protein | cytosol | 6.3.4.14 | (1598_._342_._peg_._411 or 1598_._342_._peg_._412 or 1598_._342_._peg_._413) and 1598_._342_._peg_._11 | -
Acetyl-CoA:carbon-dioxide ligase (ADP-forming) | Acetyl-CoA + Carboxybiotin-carboxyl-carrier protein -> Malonyl-CoA + Holo-[carboxylase] | cytosol | 6.4.1.2 | 1598_._342_._peg_._409 and 1598_._342_._peg_._410 | -